Purine metabolism in an organism or community that the file does not name
Subsystem of iBmic (maureencarey/paradigm), a genome-scale metabolic model of an organism or community that the file does not name. It holds 10 reactions.
The model file names no subsystems; reactions are grouped by the subsystem or pathway that their identifiers have in BiGG, VMH, KEGG or MetaCyc, so a group may be only a fragment of its pathway.

reaction | equation | compartment | EC | gene rule | PMID
Adenylate kinase | DTMP + Ttp → DTDP + Tdp | cytoplasm | - | - | -
Nucleoside diphosphate kinase  ATPIDP | ATP + IDP → ADP + ITP | cytoplasm | 2.7.4.6 | - | -
DGTP:pyruvate 2-O-phosphotransferase, cytosol | DGDP + H+ + Phosphoenolpyruvate → DGTP + Pyruvate | cytoplasm | 2.7.1.40 | - | -
Guanylate cyclase | GTP → 3',5'-Cyclic GMP + H+ + Diphosphate | cytoplasm | 4.6.1.1, 4.6.1.2 | - | -
Guanosine 3',5'-cyclic phosphate 5'-nucleotidohydrolase | 3',5'-Cyclic GMP + H2O → GMP | cytoplasm | 3.1.4.17, 3.1.4.35 | - | -
GMP-5'-nucleotidase | GMP + H2O → Guanosine + H+ + Phosphate | cytoplasm | 3.1.3.5 | - | -
Adenylate kinase | Trimetaphosphate P3O9 + Ttp → 2 Tdp | cytoplasm | - | - | -
DATP:pyruvate O2-phosphotransferase Purine metabolism EC:2.7.1.40 | DADP + H+ + Phosphoenolpyruvate → DATP + Pyruvate | cytoplasm | 2.7.1.40 | - | -
ATP:dGDP phosphotransferase, mitochondria | ATP + DGDP + H+ → ADP + DGTP | cytoplasm | 2.7.4.6 | - | -
ATP:GDP phosphotransferase, mitochondria | ATP + GDP + H+ → ADP + GTP | cytoplasm | 2.7.4.6 | - | -